ubiquinol-8 biosynthesis (eukaryotic) in an organism or community that the file does not name
Subsystem of Oscillatoria-nigro-viridis (paromita98/RECONSTRUCTION-OF-GENOME-SCALE-METABOLIC-MODEL), a genome-scale metabolic model of an organism or community that the file does not name. It holds 14 reactions and 1 gene.

1. chorismate pyruvate-lyase (4-hydroxybenzoate-forming), EC 4.1.3.40
   Chorismate => Pyruvate + 4-Hydroxybenzoate  (cytosol)
   Genes: NC_019729_1_5421535_5421137
   KEGG R01302; MetaNetX MNXR96711

2. rxn03894, EC 2.5.1.39
   4-Hydroxybenzoate + all-trans-Hexaprenyl diphosphate => PPi + H+ + 3-Hexaprenyl-4-hydroxybenzoate  (cytosol)
   KEGG R05616; MetaNetX MNXR100569

3. solanesyl-diphosphate:4-hydroxybenzoate nonaprenyltransferase, EC 2.5.1.39
   4-Hydroxybenzoate + Solanesyl diphosphate => PPi + H+ + Nonaprenyl-4-hydroxybenzoate  (cytosol)
   KEGG R07273; MetaNetX MNXR110956

4. S-adenosyl-L-methionine:3-hexaprenyl-4,5-dihydroxylate O-methyltransferase, EC 2.1.1.114
   S-Adenosyl-L-methionine + 3-Hexaprenyl-4,5-dihydroxybenzoate <=> H+ + S-Adenosyl-homocysteine + 3-Hexaprenyl-4-hydroxy-5-methoxybenzoate  (cytosol)
   KEGG R04711; MetaNetX MNXR94862

5. S-adenosyl-L-methionine:2-nonaprenyl-3-methyl-5-hydroxy-6-methoxy-1,4-benzoquinone 3-O-methyltransferase, EC 2.1.1.64
   S-Adenosyl-L-methionine + 3-Demethylubiquinone-9 <=> S-Adenosyl-homocysteine + Ubiquinone-9  (cytosol)
   KEGG R07235; MetaNetX MNXR110921

6. 5-demethylubiquinone-8 methyltransferase, EC 2.1.1.64
   S-Adenosyl-L-methionine + 2-Octaprenyl-3-methyl-5-hydroxy-6-methoxy-1,4-benzoquinol <=> H+ + S-Adenosyl-homocysteine + Ubiquinol-8  (cytosol)
   MetaNetX MNXR97527

7. 3-demethylubiquinone-9 3-o-methyltransferase, EC 2.1.1.64
   S-Adenosyl-L-methionine + 2-Octaprenyl-3-methyl-5-hydroxy-6-methoxy-1,4-benzoquinone <=> H+ + S-Adenosyl-homocysteine + Ubiquinone-8  (cytosol)
   KEGG R05614; MetaNetX MNXR109714

8. S-adenosyl-L-methionine:2-hexaprenyl-3-methyl-5-hydroxy-6-methoxy-1,4-benzoquinone 3-O-methyltransferase, EC 2.1.1.114
   S-Adenosyl-L-methionine + 2-Hexaprenyl-3-methyl-5-hydroxy-6-methoxy-1,4-benzoquinone <=> S-Adenosyl-homocysteine + Ubiquinone-6  (cytosol)
   KEGG R02175; MetaNetX MNXR107349

9. S-adenosyl-L-methionine:3-Polyprenyl-4,5-dihydroxylate5-O-methyltransferase, EC 2.1.1.114
   S-Adenosyl-L-methionine + 3-Polyprenyl-4,5-dihydroxybenzoate <=> H+ + S-Adenosyl-homocysteine + 3-Polyprenyl-4-hydroxy-5-methoxybenzoate  (cytosol)

10. R08781, EC 2.1.1.64
   S-Adenosyl-L-methionine + 2-Polyprenyl-3-methyl-5-hydroxy-6-methoxy-1,4-benzoquinone <=> H+ + S-Adenosyl-homocysteine + Q  (cytosol)

11. rxn03391, EC 2.1.1.201
   S-Adenosyl-L-methionine + 2-Hexaprenyl-6-methoxy-1,4-benzoquinone => H+ + S-Adenosyl-homocysteine + 2-Hexaprenyl-3-methyl-6-methoxy-1,4-benzoquinone  (cytosol)
   KEGG R04983; MetaNetX MNXR109269

12. rxn03397_c0, EC 2.1.1.201
   S-Adenosyl-L-methionine + 2-Octaprenyl-6-methoxy-1,4-benzoquinone => H+ + S-Adenosyl-homocysteine + 2-Octaprenyl-3-methyl-6-methoxy-1,4-benzoquinone  (cytosol)
   KEGG R04990; MetaNetX MNXR105158

13. 2-Octaprenyl-6-methoxy-benzoquinol methylase, EC 2.1.1.201
   S-Adenosyl-L-methionine + 2-Octaprenyl-6-methoxy-1,4-benzoquinol => H+ + S-Adenosyl-homocysteine + 2-Octaprenyl3-methyl-6-methoxy- 1,4-benzoquinol  (cytosol)

14. R08774, EC 2.1.1.201
   S-Adenosyl-L-methionine + 2-Polyprenyl-6-methoxy-1,4-benzoquinone => H+ + S-Adenosyl-homocysteine + 2-Polyprenyl-3-methyl-6-methoxy-1,4-benzoquinone  (cytosol)